645463.109.PATRIC.KEGGprot.bhi (csbl/cdifficile_diet_interactions): Tryptophan metabolism
Organism: an organism or community that the file does not name
9 reactions and 10 genes.
The model file names no subsystems; reactions are grouped by the subsystem or pathway that their identifiers have in BiGG, VMH, KEGG or MetaCyc, so a group may be only a fragment of its pathway.
Gene identifiers with a prefix, such as rsa:RSal33209_0845, appear to be sequence matches in KEGG and can belong to other species.

1. Hydorogen-peroxide:hydrogen-peroxide oxidoreductase (rxn11962_c), EC 1.11.1.21, 1.11.1.6
   2 3-Hydroxyanthranilate + 4 O2 → 2 O2- + Cinnavalininate + 2 H2O2 + 2 H+  (cytosol)
   Genes: rsa:RSal33209_0845

2. Arylformamidase (rxn34212_c), EC 3.5.1.9
   N-Formylkynurenine + H2O ⇌ L-Kynurenine + Formate + H+  (cytosol)
   Genes: pdc:CDIF630_02175

3. Aryl-formylamine amidohydrolase (rxn03362_c), EC 3.5.1.9
   5-Hydroxy-N-formylkynurenine + H2O ⇌ 5-Hydroxykynurenine + Formate + H+  (cytosol)
   Genes: pdc:CDIF630_02175

4. N-Formylanthranilate amidohydrolase (rxn00729_c), EC 3.5.1.9
   Formylanthranilate + H2O ⇌ Anthranilate + Formate + H+  (cytosol)
   Genes: pdc:CDIF630_02175

5. 3-Indoleacetonitrile aminohydrolase (rxn38356_c), EC 3.5.5.1
   3-Indoleacetonitrile + 2 H2O ⇌ Indoleacetate + NH3  (cytosol)
   Genes: cdc:CD196_2686 or lrs:PX52LOC_04805

6. Indole-3-acetaldehyde:NAD+ oxidoreductase (rxn31901_c), EC 1.2.1.3
   Indoleacetaldehyde + H2O + NAD ⇌ NADH + 2 H+ + Indoleacetate  (cytosol)
   Genes: cdc:CD196_2070

7. Indole Acetamide Hydrolase (rxn38702_c), EC 3.5.1.4
   Indole-3-acetamide + H2O → NH3 + Indoleacetate  (cytosol)
   Genes: vei:Veis_0353 or lagg:B0E33_10030 or fbt:D770_25305

8. 5-Hydroxyindoleacetaldehyde:NAD+ oxidoreductase (rxn33432_c), EC 1.2.1.3
   5-Hydroxyindoleacetaldehyde + H2O + NAD ⇌ 5-Hydroxyindoleacetate + NADH + 2 H+  (cytosol)
   Genes: cdc:CD196_2070

9. 2-Aminomuconate Aminohydrolase (rxn02743_c), EC 3.5.99.5
   o-Aminomuconate + H2O → 4-Oxalocrotonate + NH3  (cytosol)
   Genes: mau:Micau_4936 or sufl:FIL70_14010